Pathway: Metabolic pathways - Streptomyces halobius (part 1 of 7)
KEGG pathway shau01100
Organism: Streptomyces halobius (Prokaryotes > Bacteria > Actinomycetota > Streptomyces)
Derived from the reference map by orthology, which does not show that the pathway is active here.
Only part of this genome's gene assignments is listed here.
Class: Pathway map

## beta-Oxidation (module M00087, complete in this genome)
(1) Palmitoyl-CoA <=> trans-Hexadec-2-enoyl-CoA. Palmitoyl-CoA + FAD <=> trans-Hexadec-2-enoyl-CoA + FADH2 (R01279, EC 1.3.3.6, 1.3.8.7, 1.3.8.8). Catalysed by acyl-CoA oxidase: K9S39_04570, K9S39_05395; acyl-CoA dehydrogenase: K9S39_10115, K9S39_12795, K9S39_34590, K9S39_39655; long-chain-acyl-CoA dehydrogenase: K9S39_08130, K9S39_28685.
(2) trans-Hexadec-2-enoyl-CoA <=> (S)-3-Hydroxyhexadecanoyl-CoA. (S)-3-Hydroxyhexadecanoyl-CoA <=> trans-Hexadec-2-enoyl-CoA + H2O (R04738, EC 4.2.1.17). Catalysed by enoyl-CoA hydratase: K9S39_15235; 3-hydroxyacyl-CoA dehydrogenase / enoyl-CoA hydratase / 3-hydroxybutyryl-CoA epimerase: K9S39_08120.
(3) (S)-3-Hydroxyhexadecanoyl-CoA <=> 3-Oxopalmitoyl-CoA. (S)-3-Hydroxyhexadecanoyl-CoA + NAD+ <=> 3-Oxopalmitoyl-CoA + NADH + H+ (R04737, EC 1.1.1.35). Catalysed by 3-hydroxyacyl-CoA dehydrogenase / enoyl-CoA hydratase / 3-hydroxybutyryl-CoA epimerase: K9S39_08120.
(4) 3-Oxopalmitoyl-CoA <=> Tetradecanoyl-CoA + Acetyl-CoA. Tetradecanoyl-CoA + Acetyl-CoA <=> CoA + 3-Oxopalmitoyl-CoA (R03991, EC 2.3.1.16). Catalysed by acetyl-CoA acyltransferase: K9S39_08230, K9S39_31380, K9S39_12655.
(5) Tetradecanoyl-CoA <=> trans-Tetradec-2-enoyl-CoA. Tetradecanoyl-CoA + FAD <=> trans-Tetradec-2-enoyl-CoA + FADH2 (R03990, EC 1.3.3.6, 1.3.8.7, 1.3.8.8). Catalysed by acyl-CoA oxidase: K9S39_04570, K9S39_05395; acyl-CoA dehydrogenase: K9S39_10115, K9S39_12795, K9S39_34590, K9S39_39655; long-chain-acyl-CoA dehydrogenase: K9S39_08130, K9S39_28685.
(6) trans-Tetradec-2-enoyl-CoA <=> (S)-3-Hydroxytetradecanoyl-CoA. (S)-3-Hydroxytetradecanoyl-CoA <=> trans-Tetradec-2-enoyl-CoA + H2O (R04740, EC 4.2.1.17). Catalysed by enoyl-CoA hydratase: K9S39_15235; 3-hydroxyacyl-CoA dehydrogenase / enoyl-CoA hydratase / 3-hydroxybutyryl-CoA epimerase: K9S39_08120.
(7) (S)-3-Hydroxytetradecanoyl-CoA <=> 3-Oxotetradecanoyl-CoA. (S)-3-Hydroxytetradecanoyl-CoA + NAD+ <=> 3-Oxotetradecanoyl-CoA + NADH (R04739, EC 1.1.1.35). Catalysed by 3-hydroxyacyl-CoA dehydrogenase / enoyl-CoA hydratase / 3-hydroxybutyryl-CoA epimerase: K9S39_08120.
(8) 3-Oxotetradecanoyl-CoA <=> Lauroyl-CoA + Acetyl-CoA. Lauroyl-CoA + Acetyl-CoA <=> CoA + 3-Oxotetradecanoyl-CoA (R03858, EC 2.3.1.16). Catalysed by acetyl-CoA acyltransferase: K9S39_08230, K9S39_31380, K9S39_12655.
(9) Lauroyl-CoA <=> 2-trans-Dodecenoyl-CoA. Lauroyl-CoA + FAD <=> 2-trans-Dodecenoyl-CoA + FADH2 (R03857, EC 1.3.3.6, 1.3.8.7, 1.3.8.8). Catalysed by acyl-CoA oxidase: K9S39_04570, K9S39_05395; acyl-CoA dehydrogenase: K9S39_10115, K9S39_12795, K9S39_34590, K9S39_39655; long-chain-acyl-CoA dehydrogenase: K9S39_08130, K9S39_28685.
(10) 2-trans-Dodecenoyl-CoA <=> (S)-3-Hydroxydodecanoyl-CoA. (S)-3-Hydroxydodecanoyl-CoA <=> 2-trans-Dodecenoyl-CoA + H2O (R04170, EC 4.2.1.17). Catalysed by enoyl-CoA hydratase: K9S39_15235; 3-hydroxyacyl-CoA dehydrogenase / enoyl-CoA hydratase / 3-hydroxybutyryl-CoA epimerase: K9S39_08120.
(11) (S)-3-Hydroxydodecanoyl-CoA <=> 3-Oxododecanoyl-CoA. (S)-3-Hydroxydodecanoyl-CoA + NAD+ <=> 3-Oxododecanoyl-CoA + NADH + H+ (R04741, EC 1.1.1.35). Catalysed by 3-hydroxyacyl-CoA dehydrogenase / enoyl-CoA hydratase / 3-hydroxybutyryl-CoA epimerase: K9S39_08120.
(12) 3-Oxododecanoyl-CoA <=> Decanoyl-CoA + Acetyl-CoA. Decanoyl-CoA + Acetyl-CoA <=> CoA + 3-Oxododecanoyl-CoA (R04742, EC 2.3.1.16). Catalysed by acetyl-CoA acyltransferase: K9S39_08230, K9S39_31380, K9S39_12655.
(13) Decanoyl-CoA <=> trans-Dec-2-enoyl-CoA. Decanoyl-CoA + FAD <=> trans-Dec-2-enoyl-CoA + FADH2 (R04754, EC 1.3.3.6, 1.3.8.7, 1.3.8.8). Catalysed by acyl-CoA oxidase: K9S39_04570, K9S39_05395; acyl-CoA dehydrogenase: K9S39_10115, K9S39_12795, K9S39_34590, K9S39_39655; long-chain-acyl-CoA dehydrogenase: K9S39_08130, K9S39_28685.
(14) trans-Dec-2-enoyl-CoA <=> (S)-Hydroxydecanoyl-CoA. (S)-Hydroxydecanoyl-CoA <=> trans-Dec-2-enoyl-CoA + H2O (R04744, EC 4.2.1.17). Catalysed by enoyl-CoA hydratase: K9S39_15235; 3-hydroxyacyl-CoA dehydrogenase / enoyl-CoA hydratase / 3-hydroxybutyryl-CoA epimerase: K9S39_08120.
(15) (S)-Hydroxydecanoyl-CoA <=> 3-Oxodecanoyl-CoA. Reaction R04743.
(16) 3-Oxodecanoyl-CoA <=> Octanoyl-CoA + Acetyl-CoA. Octanoyl-CoA + Acetyl-CoA <=> CoA + 3-Oxodecanoyl-CoA (R03778, EC 2.3.1.16). Catalysed by acetyl-CoA acyltransferase: K9S39_08230, K9S39_31380, K9S39_12655.
(17) Octanoyl-CoA <=> trans-Oct-2-enoyl-CoA. Octanoyl-CoA + FAD <=> trans-Oct-2-enoyl-CoA + FADH2 (R03777, EC 1.3.3.6, 1.3.8.7, 1.3.8.8). Catalysed by acyl-CoA oxidase: K9S39_04570, K9S39_05395; acyl-CoA dehydrogenase: K9S39_10115, K9S39_12795, K9S39_34590, K9S39_39655; long-chain-acyl-CoA dehydrogenase: K9S39_08130, K9S39_28685.
(18) trans-Oct-2-enoyl-CoA <=> (S)-3-Hydroxyoctanoyl-CoA. (S)-3-Hydroxyoctanoyl-CoA <=> trans-Oct-2-enoyl-CoA + H2O (R04746, EC 4.2.1.17). Catalysed by enoyl-CoA hydratase: K9S39_15235; 3-hydroxyacyl-CoA dehydrogenase / enoyl-CoA hydratase / 3-hydroxybutyryl-CoA epimerase: K9S39_08120.
(19) (S)-3-Hydroxyoctanoyl-CoA <=> 3-Oxooctanoyl-CoA. (S)-3-Hydroxyoctanoyl-CoA + NAD+ <=> 3-Oxooctanoyl-CoA + NADH + H+ (R04745, EC 1.1.1.35). Catalysed by 3-hydroxyacyl-CoA dehydrogenase / enoyl-CoA hydratase / 3-hydroxybutyryl-CoA epimerase: K9S39_08120.
(20) 3-Oxooctanoyl-CoA <=> Hexanoyl-CoA + Acetyl-CoA. Hexanoyl-CoA + Acetyl-CoA <=> CoA + 3-Oxooctanoyl-CoA (R04747, EC 2.3.1.16). Catalysed by acetyl-CoA acyltransferase: K9S39_08230, K9S39_31380, K9S39_12655.
(21) Hexanoyl-CoA <=> trans-Hex-2-enoyl-CoA. Hexanoyl-CoA + FAD <=> trans-Hex-2-enoyl-CoA + FADH2 (R04751, EC 1.3.3.6, 1.3.8.7, 1.3.8.8). Catalysed by acyl-CoA oxidase: K9S39_04570, K9S39_05395; acyl-CoA dehydrogenase: K9S39_10115, K9S39_12795, K9S39_34590, K9S39_39655; long-chain-acyl-CoA dehydrogenase: K9S39_08130, K9S39_28685.
(22) trans-Hex-2-enoyl-CoA <=> (S)-Hydroxyhexanoyl-CoA. (S)-Hydroxyhexanoyl-CoA <=> trans-Hex-2-enoyl-CoA + H2O (R04749, EC 4.2.1.17). Catalysed by enoyl-CoA hydratase: K9S39_15235; 3-hydroxyacyl-CoA dehydrogenase / enoyl-CoA hydratase / 3-hydroxybutyryl-CoA epimerase: K9S39_08120.
(23) (S)-Hydroxyhexanoyl-CoA <=> 3-Oxohexanoyl-CoA. (S)-Hydroxyhexanoyl-CoA + NAD+ <=> 3-Oxohexanoyl-CoA + NADH + H+ (R04748, EC 1.1.1.35). Catalysed by 3-hydroxyacyl-CoA dehydrogenase / enoyl-CoA hydratase / 3-hydroxybutyryl-CoA epimerase: K9S39_08120.
(24) 3-Oxohexanoyl-CoA <=> Butanoyl-CoA + Acetyl-CoA. Acetyl-CoA + Butanoyl-CoA <=> CoA + 3-Oxohexanoyl-CoA (R01177, EC 2.3.1.16, 2.3.1.9). Catalysed by acetyl-CoA C-acetyltransferase: K9S39_08125, K9S39_08230, K9S39_15480, K9S39_27175, K9S39_31380, K9S39_37340; acetyl-CoA acyltransferase: K9S39_08230, K9S39_31380, K9S39_12655.
(25) Butanoyl-CoA <=> Crotonoyl-CoA. Butanoyl-CoA + FAD <=> FADH2 + Crotonoyl-CoA (R01175, EC 1.3.3.6, 1.3.8.7). Catalysed by acyl-CoA oxidase: K9S39_04570, K9S39_05395; acyl-CoA dehydrogenase: K9S39_10115, K9S39_12795, K9S39_34590, K9S39_39655.
(26) Crotonoyl-CoA <=> (S)-3-Hydroxybutanoyl-CoA. (S)-3-Hydroxybutanoyl-CoA <=> Crotonoyl-CoA + H2O (R03026, EC 4.2.1.17). Catalysed by enoyl-CoA hydratase: K9S39_15235; 3-hydroxyacyl-CoA dehydrogenase / enoyl-CoA hydratase / 3-hydroxybutyryl-CoA epimerase: K9S39_08120.
(27) (S)-3-Hydroxybutanoyl-CoA <=> Acetoacetyl-CoA. (S)-3-Hydroxybutanoyl-CoA + NAD+ <=> Acetoacetyl-CoA + NADH + H+ (R01975, EC 1.1.1.35). Catalysed by 3-hydroxyacyl-CoA dehydrogenase / enoyl-CoA hydratase / 3-hydroxybutyryl-CoA epimerase: K9S39_08120.
(28) Acetoacetyl-CoA <=> Acetyl-CoA. 2 Acetyl-CoA <=> CoA + Acetoacetyl-CoA (R00238, EC 2.3.1.16, 2.3.1.9). Catalysed by acetyl-CoA C-acetyltransferase: K9S39_08125, K9S39_08230, K9S39_15480, K9S39_27175, K9S39_31380, K9S39_37340; acetyl-CoA acyltransferase: K9S39_08230, K9S39_31380, K9S39_12655.

## Citrate cycle (TCA cycle, Krebs cycle) (module M00009, complete in this genome)
(1) Acetyl-CoA + Oxaloacetate <=> Citrate. Citrate + CoA <=> Acetyl-CoA + H2O + Oxaloacetate (R00351, EC 2.3.3.1). Catalysed by citrate synthase: K9S39_13185, K9S39_13190, K9S39_18400, K9S39_28860.
(2) Citrate <=> Isocitrate. Citrate <=> cis-Aconitate + H2O (R01325, EC 4.2.1.3). Catalysed by aconitate hydratase: K9S39_02255, acnA (K9S39_12720). Then: Isocitrate <=> cis-Aconitate + H2O (R01900, EC 4.2.1.3). Catalysed by aconitate hydratase: K9S39_02255, acnA. Alternatively: Citrate <=> Isocitrate (R01324, EC 4.2.1.3). Catalysed by aconitate hydratase: K9S39_02255, acnA.
(3) Isocitrate <=> 2-Oxoglutarate. Isocitrate + NADP+ <=> Oxalosuccinate + NADPH + H+ (R01899, EC 1.1.1.42). Catalysed by isocitrate dehydrogenase: K9S39_11875, K9S39_18065. Then: Oxalosuccinate <=> 2-Oxoglutarate + CO2 (R00268, EC 1.1.1.42). Catalysed by isocitrate dehydrogenase: K9S39_11875, K9S39_18065. Alternatively: Isocitrate + NADP+ <=> 2-Oxoglutarate + CO2 + NADPH + H+ (R00267, EC 1.1.1.42). Catalysed by isocitrate dehydrogenase: K9S39_11875, K9S39_18065.
(4) 2-Oxoglutarate + Enzyme N6-(lipoyl)lysine => [Dihydrolipoyllysine-residue succinyltransferase] S-succinyldihydrolipoyllysine. 2-Oxoglutarate + Thiamin diphosphate <=> 3-Carboxy-1-hydroxypropyl-ThPP + CO2 (R00621, EC 1.2.4.2). Catalysed by multifunctional 2-oxoglutarate metabolism enzyme: K9S39_16015. Then: 3-Carboxy-1-hydroxypropyl-ThPP + Enzyme N6-(lipoyl)lysine <=> [Dihydrolipoyllysine-residue succinyltransferase] S-succinyldihydrolipoyllysine + Thiamin diphosphate (R03316, EC 1.2.4.2). Catalysed by multifunctional 2-oxoglutarate metabolism enzyme: K9S39_16015. Alternatively: 2-Oxoglutarate + Enzyme N6-(lipoyl)lysine <=> [Dihydrolipoyllysine-residue succinyltransferase] S-succinyldihydrolipoyllysine + CO2 (R01700, EC 1.2.4.2). Catalysed by multifunctional 2-oxoglutarate metabolism enzyme: K9S39_16015.
(5) [Dihydrolipoyllysine-residue succinyltransferase] S-succinyldihydrolipoyllysine => Succinyl-CoA + Enzyme N6-(dihydrolipoyl)lysine. Succinyl-CoA + Enzyme N6-(dihydrolipoyl)lysine <=> CoA + [Dihydrolipoyllysine-residue succinyltransferase] S-succinyldihydrolipoyllysine (R02570, EC 2.3.1.61). Catalysed by multifunctional 2-oxoglutarate metabolism enzyme: K9S39_16015.
(6) Enzyme N6-(dihydrolipoyl)lysine <=> Enzyme N6-(lipoyl)lysine. Enzyme N6-(dihydrolipoyl)lysine + NAD+ <=> Enzyme N6-(lipoyl)lysine + NADH + H+ (R07618, EC 1.8.1.4). Catalysed by dihydrolipoyl dehydrogenase: lpdA (K9S39_12305), lpdA (K9S39_32175).
  Alternative to steps 4-5: 2-Oxoglutarate <=> Succinyl-CoA. 2 Reduced ferredoxin + Succinyl-CoA + CO2 + 2 H+ <=> 2 Oxidized ferredoxin + 2-Oxoglutarate + CoA (R01197, EC 1.2.7.11, 1.2.7.3). Catalysed by 2-oxoglutarate/2-oxoacid ferredoxin oxidoreductase subunit alpha: K9S39_24850; 2-oxoglutarate/2-oxoacid ferredoxin oxidoreductase subunit beta: K9S39_24845.
(7) Succinyl-CoA <=> Succinate. ATP + Succinate + CoA <=> ADP + Orthophosphate + Succinyl-CoA (R00405, EC 6.2.1.5). Catalysed by succinyl-CoA synthetase alpha subunit: sucD (K9S39_18125); succinyl-CoA synthetase beta subunit: K9S39_03340, K9S39_06275, sucC (K9S39_18130).
(8) Succinate <=> Fumarate. Quinone + Succinate <=> Hydroquinone + Fumarate (R02164, EC 1.3.5.1). Catalysed by succinate dehydrogenase flavoprotein subunit: K9S39_16895, sdhA (K9S39_17825), K9S39_32860; succinate dehydrogenase iron-sulfur subunit: K9S39_16900, K9S39_17830, K9S39_32855; succinate dehydrogenase cytochrome b subunit: sdhC (K9S39_17815), K9S39_32865; succinate dehydrogenase membrane anchor subunit: K9S39_17820.
(9) Fumarate <=> (S)-Malate. (S)-Malate <=> Fumarate + H2O (R01082, EC 4.2.1.2). Catalysed by fumarate hydratase, class I: K9S39_17050; fumarate hydratase, class II: K9S39_17090.
(10) (S)-Malate <=> Oxaloacetate. (S)-Malate + NAD+ <=> Oxaloacetate + NADH + H+ (R00342, EC 1.1.1.37). Catalysed by malate dehydrogenase: K9S39_18035.

## Valine/isoleucine biosynthesis, pyruvate => valine / 2-oxobutanoate => isoleucine (module M00019, complete in this genome)
(1) Pyruvate <=> (S)-2-Acetolactate. (S)-2-Acetolactate + CO2 <=> 2 Pyruvate (R00226, EC 2.2.1.6). Catalysed by acetolactate synthase I/II/III large subunit: K9S39_14930; acetolactate synthase I/III small subunit: ilvN (K9S39_14925).
(2) (S)-2-Acetolactate <=> 3-Hydroxy-3-methyl-2-oxobutanoic acid (R05071, EC 1.1.1.86). Catalysed by ketol-acid reductoisomerase: ilvC (K9S39_14920).
(3) 3-Hydroxy-3-methyl-2-oxobutanoic acid => (R)-2,3-Dihydroxy-3-methylbutanoate. (R)-2,3-Dihydroxy-3-methylbutanoate + NADP+ <=> 3-Hydroxy-3-methyl-2-oxobutanoic acid + NADPH + H+ (R04440, EC 1.1.1.86). Catalysed by ketol-acid reductoisomerase: ilvC.
  Alternative to steps 2-3: (S)-2-Acetolactate => (R)-2,3-Dihydroxy-3-methylbutanoate. (R)-2,3-Dihydroxy-3-methylbutanoate + NADP+ <=> (S)-2-Acetolactate + NADPH + H+ (R04439, EC 1.1.1.86). Catalysed by ketol-acid reductoisomerase: ilvC.
(4) (R)-2,3-Dihydroxy-3-methylbutanoate <=> 3-Methyl-2-oxobutanoic acid. (R)-2,3-Dihydroxy-3-methylbutanoate <=> 3-Methyl-2-oxobutanoic acid + H2O (R04441, EC 4.2.1.9). Catalysed by dihydroxy-acid dehydratase: ilvD (K9S39_20290).
(5) 3-Methyl-2-oxobutanoic acid <=> L-Valine. L-Valine + 2-Oxoglutarate <=> 3-Methyl-2-oxobutanoic acid + L-Glutamate (R01214, EC 2.6.1.42). Catalysed by branched-chain amino acid aminotransferase: K9S39_14880, K9S39_35475.
(6) New starting compound: 2-Oxobutanoate <=> (S)-2-Aceto-2-hydroxybutanoate. Pyruvate + 2-Oxobutanoate <=> (S)-2-Aceto-2-hydroxybutanoate + CO2 (R08648, EC 2.2.1.6). Catalysed by acetolactate synthase I/II/III large subunit: K9S39_14930; acetolactate synthase I/III small subunit: ilvN.
(7) (S)-2-Aceto-2-hydroxybutanoate <=> (R)-3-Hydroxy-3-methyl-2-oxopentanoate (R05069, EC 1.1.1.86). Catalysed by ketol-acid reductoisomerase: ilvC.
(8) (R)-3-Hydroxy-3-methyl-2-oxopentanoate => (R)-2,3-Dihydroxy-3-methylpentanoate. (R)-2,3-Dihydroxy-3-methylpentanoate + NADP+ <=> (R)-3-Hydroxy-3-methyl-2-oxopentanoate + NADPH + H+ (R05068, EC 1.1.1.86). Catalysed by ketol-acid reductoisomerase: ilvC.
(9) (R)-2,3-Dihydroxy-3-methylpentanoate <=> (S)-3-Methyl-2-oxopentanoic acid. (R)-2,3-Dihydroxy-3-methylpentanoate <=> (S)-3-Methyl-2-oxopentanoic acid + H2O (R05070, EC 4.2.1.9). Catalysed by dihydroxy-acid dehydratase: ilvD.
(10) (S)-3-Methyl-2-oxopentanoic acid <=> L-Isoleucine. L-Isoleucine + 2-Oxoglutarate <=> (S)-3-Methyl-2-oxopentanoic acid + L-Glutamate (R02199, EC 2.6.1.42). Catalysed by branched-chain amino acid aminotransferase: K9S39_14880, K9S39_35475.

## Lysine biosynthesis, succinyl-DAP pathway, aspartate => lysine (module M00016, complete in this genome)
(1) L-Aspartate <=> 4-Phospho-L-aspartate. ATP + L-Aspartate <=> ADP + 4-Phospho-L-aspartate (R00480, EC 2.7.2.4). Catalysed by aspartate kinase: K9S39_21515.
(2) 4-Phospho-L-aspartate <=> L-Aspartate 4-semialdehyde. L-Aspartate 4-semialdehyde + Orthophosphate + NADP+ <=> 4-Phospho-L-aspartate + NADPH + H+ (R02291, EC 1.2.1.11). Catalysed by aspartate-semialdehyde dehydrogenase: K9S39_21510, K9S39_29155.
(3) L-Aspartate 4-semialdehyde <=> (2S,4S)-4-Hydroxy-2,3,4,5-tetrahydrodipicolinate. L-Aspartate 4-semialdehyde + Pyruvate <=> (2S,4S)-4-Hydroxy-2,3,4,5-tetrahydrodipicolinate + H2O (R10147, EC 4.3.3.7). Catalysed by 4-hydroxy-tetrahydrodipicolinate synthase: dapA (K9S39_13725), K9S39_31710, K9S39_38215.
(4) (2S,4S)-4-Hydroxy-2,3,4,5-tetrahydrodipicolinate <=> 2,3,4,5-Tetrahydrodipicolinate. 2,3,4,5-Tetrahydrodipicolinate + NAD+ + H2O <=> (2S,4S)-4-Hydroxy-2,3,4,5-tetrahydrodipicolinate + NADH + H+ (R04198, EC 1.17.1.8). Catalysed by 4-hydroxy-tetrahydrodipicolinate reductase: dapB (K9S39_13750). Alternatively: 2,3,4,5-Tetrahydrodipicolinate + NADP+ + H2O <=> (2S,4S)-4-Hydroxy-2,3,4,5-tetrahydrodipicolinate + NADPH + H+ (R04199, EC 1.17.1.8). Catalysed by 4-hydroxy-tetrahydrodipicolinate reductase: dapB.
(5) 2,3,4,5-Tetrahydrodipicolinate <=> N-Succinyl-2-L-amino-6-oxoheptanedioate. Succinyl-CoA + 2,3,4,5-Tetrahydrodipicolinate + H2O <=> CoA + N-Succinyl-2-L-amino-6-oxoheptanedioate (R04365, EC 2.3.1.117). Catalysed by 2,3,4,5-tetrahydropyridine-2,6-dicarboxylate N-succinyltransferase: K9S39_30785, dapD (K9S39_33475).
(6) N-Succinyl-2-L-amino-6-oxoheptanedioate <=> N-Succinyl-LL-2,6-diaminoheptanedioate. N-Succinyl-LL-2,6-diaminoheptanedioate + 2-Oxoglutarate <=> N-Succinyl-2-L-amino-6-oxoheptanedioate + L-Glutamate (R04475, EC 2.6.1.17). Catalysed by acetylornithine/N-succinyldiaminopimelate aminotransferase: K9S39_35250; N-succinyldiaminopimelate aminotransferase: K9S39_23865.
(7) N-Succinyl-LL-2,6-diaminoheptanedioate <=> LL-2,6-Diaminoheptanedioate. N-Succinyl-LL-2,6-diaminoheptanedioate + H2O <=> Succinate + LL-2,6-Diaminoheptanedioate (R02734, EC 3.5.1.18). Catalysed by succinyl-diaminopimelate desuccinylase: dapE (K9S39_16720).
(8) LL-2,6-Diaminoheptanedioate <=> meso-2,6-Diaminoheptanedioate (R02735, EC 5.1.1.7). Catalysed by diaminopimelate epimerase: dapF (K9S39_13470).
(9) meso-2,6-Diaminoheptanedioate <=> L-Lysine. meso-2,6-Diaminoheptanedioate <=> L-Lysine + CO2 (R00451, EC 4.1.1.20). Catalysed by diaminopimelate decarboxylase: lysA (K9S39_15700), K9S39_21630, lysA (K9S39_22195), K9S39_27235, K9S39_30790, K9S39_40140.

## Histidine biosynthesis, PRPP => histidine (module M00026, complete in this genome)
(1) 5-Phospho-alpha-D-ribose 1-diphosphate <=> 1-(5-Phospho-D-ribosyl)-ATP. 1-(5-Phospho-D-ribosyl)-ATP + Diphosphate <=> ATP + 5-Phospho-alpha-D-ribose 1-diphosphate (R01071, EC 2.4.2.17). Catalysed by ATP phosphoribosyltransferase: hisG (K9S39_35950).
(2) 1-(5-Phospho-D-ribosyl)-ATP <=> Phosphoribosyl-AMP. Reaction R04035.
(3) Phosphoribosyl-AMP <=> 5-(5-Phospho-D-ribosylaminoformimino)-1-(5-phosphoribosyl)-imidazole-4-carboxamide. Phosphoribosyl-AMP + H2O <=> 5-(5-Phospho-D-ribosylaminoformimino)-1-(5-phosphoribosyl)-imidazole-4-carboxamide (R04037, EC 3.5.4.19). Catalysed by phosphoribosyl-AMP cyclohydrolase: hisI (K9S39_32880).
(4) 5-(5-Phospho-D-ribosylaminoformimino)-1-(5-phosphoribosyl)-imidazole-4-carboxamide <=> N-(5'-Phospho-D-1'-ribulosylformimino)-5-amino-1-(5''-phospho-D-ribosyl)-4-imidazolecarboxamide (R04640, EC 5.3.1.16). Catalysed by phosphoribosyl isomerase A: priA (K9S39_32840).
(5) N-(5'-Phospho-D-1'-ribulosylformimino)-5-amino-1-(5''-phospho-D-ribosyl)-4-imidazolecarboxamide <=> D-erythro-1-(Imidazol-4-yl)glycerol 3-phosphate. N-(5'-Phospho-D-1'-ribulosylformimino)-5-amino-1-(5''-phospho-D-ribosyl)-4-imidazolecarboxamide + L-Glutamine <=> D-erythro-1-(Imidazol-4-yl)glycerol 3-phosphate + 1-(5'-Phosphoribosyl)-5-amino-4-imidazolecarboxamide + L-Glutamate (R04558, EC 4.3.2.10). Catalysed by imidazole glycerol-phosphate synthase subunit HisF: hisF (K9S39_32850); imidazole glycerol-phosphate synthase subunit HisH: hisH (K9S39_32835).
(6) D-erythro-1-(Imidazol-4-yl)glycerol 3-phosphate <=> 3-(Imidazol-4-yl)-2-oxopropyl phosphate. D-erythro-1-(Imidazol-4-yl)glycerol 3-phosphate <=> 3-(Imidazol-4-yl)-2-oxopropyl phosphate + H2O (R03457, EC 4.2.1.19). Catalysed by imidazoleglycerol-phosphate dehydratase: hisB (K9S39_32825).
(7) 3-(Imidazol-4-yl)-2-oxopropyl phosphate <=> L-Histidinol phosphate. L-Histidinol phosphate + 2-Oxoglutarate <=> 3-(Imidazol-4-yl)-2-oxopropyl phosphate + L-Glutamate (R03243, EC 2.6.1.9). Catalysed by histidinol-phosphate aminotransferase: hisC (K9S39_22340), K9S39_32820, cobC (K9S39_33625).
(8) L-Histidinol phosphate <=> L-Histidinol. L-Histidinol phosphate + H2O <=> L-Histidinol + Orthophosphate (R03013, EC 3.1.3.15). Catalysed by histidinol-phosphatase: hisN (K9S39_16365).
(9) L-Histidinol <=> L-Histidinal. L-Histidinol + NAD+ <=> L-Histidinal + NADH + H+ (R03012, EC 1.1.1.23). Catalysed by histidinol dehydrogenase: hisD (K9S39_32815).
(10) L-Histidinal <=> L-Histidine. L-Histidinal + H2O + NAD+ <=> L-Histidine + NADH + H+ (R01163, EC 1.1.1.23). Catalysed by histidinol dehydrogenase: hisD.

## De novo purine biosynthesis, PRPP + glutamine => IMP (module M00048, complete in this genome)
(1) 5-Phospho-alpha-D-ribose 1-diphosphate + L-Glutamine <=> 5-Phosphoribosylamine. 5-Phosphoribosylamine + Diphosphate + L-Glutamate <=> L-Glutamine + 5-Phospho-alpha-D-ribose 1-diphosphate + H2O (R01072, EC 2.4.2.14). Catalysed by amidophosphoribosyltransferase: purF (K9S39_24110).
(2) 5-Phosphoribosylamine <=> 5'-Phosphoribosylglycinamide. ATP + 5-Phosphoribosylamine + Glycine <=> ADP + Orthophosphate + 5'-Phosphoribosylglycinamide (R04144, EC 6.3.4.13). Catalysed by phosphoribosylamine---glycine ligase: purD (K9S39_24030).
(3) 5'-Phosphoribosylglycinamide <=> 5'-Phosphoribosyl-N-formylglycinamide. 10-Formyltetrahydrofolate + 5'-Phosphoribosylglycinamide <=> Tetrahydrofolate + 5'-Phosphoribosyl-N-formylglycinamide (R04325, EC 2.1.2.2). Catalysed by phosphoribosylglycinamide formyltransferase 1: purN (K9S39_18100).
(4) 5'-Phosphoribosyl-N-formylglycinamide <=> 2-(Formamido)-N1-(5'-phosphoribosyl)acetamidine. ATP + 5'-Phosphoribosyl-N-formylglycinamide + L-Glutamine + H2O <=> ADP + Orthophosphate + 2-(Formamido)-N1-(5'-phosphoribosyl)acetamidine + L-Glutamate (R04463, EC 6.3.5.3). Catalysed by phosphoribosylformylglycinamidine synthase subunit PurS: purS (K9S39_24090); phosphoribosylformylglycinamidine synthase subunit PurQ / glutaminase: purQ (K9S39_24095); phosphoribosylformylglycinamidine synthase subunit PurL: purL (K9S39_24100).
(5) 2-(Formamido)-N1-(5'-phosphoribosyl)acetamidine <=> Aminoimidazole ribotide. ATP + 2-(Formamido)-N1-(5'-phosphoribosyl)acetamidine <=> ADP + Orthophosphate + Aminoimidazole ribotide (R04208, EC 6.3.3.1). Catalysed by phosphoribosylformylglycinamidine cyclo-ligase: purM (K9S39_24115).
(6) Aminoimidazole ribotide <=> 5-Carboxyamino-1-(5-phospho-D-ribosyl)imidazole. Reaction R07404.
(7) 5-Carboxyamino-1-(5-phospho-D-ribosyl)imidazole <=> 1-(5-Phospho-D-ribosyl)-5-amino-4-imidazolecarboxylate (R07405, EC 5.4.99.18). Catalysed by 5-(carboxyamino)imidazole ribonucleotide mutase: purE (K9S39_27335).
(8) 1-(5-Phospho-D-ribosyl)-5-amino-4-imidazolecarboxylate <=> 1-(5'-Phosphoribosyl)-5-amino-4-(N-succinocarboxamide)-imidazole. Reaction R04591.
(9) 1-(5'-Phosphoribosyl)-5-amino-4-(N-succinocarboxamide)-imidazole <=> 1-(5'-Phosphoribosyl)-5-amino-4-imidazolecarboxamide. 1-(5'-Phosphoribosyl)-5-amino-4-(N-succinocarboxamide)-imidazole <=> Fumarate + 1-(5'-Phosphoribosyl)-5-amino-4-imidazolecarboxamide (R04559, EC 4.3.2.2). Catalysed by adenylosuccinate lyase: purB (K9S39_03020).
(10) 1-(5'-Phosphoribosyl)-5-amino-4-imidazolecarboxamide <=> 1-(5'-Phosphoribosyl)-5-formamido-4-imidazolecarboxamide. 10-Formyltetrahydrofolate + 1-(5'-Phosphoribosyl)-5-amino-4-imidazolecarboxamide <=> Tetrahydrofolate + 1-(5'-Phosphoribosyl)-5-formamido-4-imidazolecarboxamide (R04560, EC 2.1.2.3). Catalysed by phosphoribosylaminoimidazolecarboxamide formyltransferase / IMP cyclohydrolase: purH (K9S39_18095).
(11) 1-(5'-Phosphoribosyl)-5-formamido-4-imidazolecarboxamide <=> IMP. IMP + H2O <=> 1-(5'-Phosphoribosyl)-5-formamido-4-imidazolecarboxamide (R01127, EC 3.5.4.10). Catalysed by phosphoribosylaminoimidazolecarboxamide formyltransferase / IMP cyclohydrolase: purH.

## C5 isoprenoid biosynthesis, non-mevalonate pathway (module M00096, complete in this genome)
(1) D-Glyceraldehyde 3-phosphate + Pyruvate <=> 1-Deoxy-D-xylulose 5-phosphate. Pyruvate + D-Glyceraldehyde 3-phosphate <=> 1-Deoxy-D-xylulose 5-phosphate + CO2 (R05636, EC 2.2.1.7). Catalysed by 1-deoxy-D-xylulose-5-phosphate synthase: dxs (K9S39_07900), dxs (K9S39_12675).
(2) 1-Deoxy-D-xylulose 5-phosphate <=> 2-C-Methyl-D-erythritol 4-phosphate. 2-C-Methyl-D-erythritol 4-phosphate + NADP+ <=> 1-Deoxy-D-xylulose 5-phosphate + NADPH + H+ (R05688, EC 1.1.1.267). Catalysed by 1-deoxy-D-xylulose-5-phosphate reductoisomerase: dxr (K9S39_13995).
(3) 2-C-Methyl-D-erythritol 4-phosphate <=> 4-(Cytidine 5'-diphospho)-2-C-methyl-D-erythritol. 2-C-Methyl-D-erythritol 4-phosphate + CTP <=> 4-(Cytidine 5'-diphospho)-2-C-methyl-D-erythritol + Diphosphate (R05633, EC 2.7.7.60). Catalysed by 2-C-methyl-D-erythritol 4-phosphate cytidylyltransferase: ispD (K9S39_19775).
(4) 4-(Cytidine 5'-diphospho)-2-C-methyl-D-erythritol <=> 2-Phospho-4-(cytidine 5'-diphospho)-2-C-methyl-D-erythritol. 4-(Cytidine 5'-diphospho)-2-C-methyl-D-erythritol + ATP <=> 2-Phospho-4-(cytidine 5'-diphospho)-2-C-methyl-D-erythritol + ADP (R05634, EC 2.7.1.148). Catalysed by 4-diphosphocytidyl-2-C-methyl-D-erythritol kinase: K9S39_26780.
(5) 2-Phospho-4-(cytidine 5'-diphospho)-2-C-methyl-D-erythritol <=> 2-C-Methyl-D-erythritol 2,4-cyclodiphosphate. 2-Phospho-4-(cytidine 5'-diphospho)-2-C-methyl-D-erythritol <=> 2-C-Methyl-D-erythritol 2,4-cyclodiphosphate + CMP (R05637, EC 4.6.1.12). Catalysed by 2-C-methyl-D-erythritol 2,4-cyclodiphosphate synthase: ispF (K9S39_19770).
(6) 2-C-Methyl-D-erythritol 2,4-cyclodiphosphate <=> 1-Hydroxy-2-methyl-2-butenyl 4-diphosphate. 2-C-Methyl-D-erythritol 2,4-cyclodiphosphate + 2 Reduced ferredoxin <=> 1-Hydroxy-2-methyl-2-butenyl 4-diphosphate + H2O + 2 Oxidized ferredoxin (R08689, EC 1.17.7.1). Catalysed by (E)-4-hydroxy-3-methylbut-2-enyl-diphosphate synthase: ispG (K9S39_13985). Alternatively: 1-Hydroxy-2-methyl-2-butenyl 4-diphosphate + H2O + Oxidized flavodoxin <=> 2-C-Methyl-D-erythritol 2,4-cyclodiphosphate + Reduced flavodoxin (R10859, EC 1.17.7.3). Catalysed by (E)-4-hydroxy-3-methylbut-2-enyl-diphosphate synthase: ispG.
(7) 1-Hydroxy-2-methyl-2-butenyl 4-diphosphate <=> Isopentenyl diphosphate. 1-Hydroxy-2-methyl-2-butenyl 4-diphosphate + 2 Reduced ferredoxin + 2 H+ <=> Isopentenyl diphosphate + 2 Oxidized ferredoxin + H2O (R05884, EC 1.17.7.4). Catalysed by 4-hydroxy-3-methylbut-2-en-1-yl diphosphate reductase: K9S39_17005.
(8) Isopentenyl diphosphate <=> Dimethylallyl diphosphate (R01123, EC 5.3.3.2). Catalysed by isopentenyl-diphosphate Delta-isomerase: idi (K9S39_07975).

## Deoxyribonucleotide biosynthesis, ADP/GDP/CDP/UDP => dATP/dGTP/dCTP/dUTP (module M00053, complete in this genome)
(1) ADP <=> dADP. dADP + Thioredoxin disulfide + H2O <=> Thioredoxin + ADP (R02017, EC 1.17.4.1). Catalysed by ribonucleoside-diphosphate reductase alpha chain: K9S39_13410, K9S39_16280; ribonucleoside-diphosphate reductase beta chain: K9S39_16285.
(2) dADP <=> dATP. ATP + dADP <=> ADP + dATP (R01137, EC 2.7.4.6). Catalysed by nucleoside-diphosphate kinase: ndk (K9S39_29290).
(3) New starting compound: GDP <=> dGDP. dGDP + Thioredoxin disulfide + H2O <=> GDP + Thioredoxin (R02019, EC 1.17.4.1). Catalysed by ribonucleoside-diphosphate reductase alpha chain: K9S39_13410, K9S39_16280; ribonucleoside-diphosphate reductase beta chain: K9S39_16285.
(4) dGDP <=> dGTP. ATP + dGDP <=> ADP + dGTP (R01857, EC 2.7.4.6). Catalysed by nucleoside-diphosphate kinase: ndk.
(5) New starting compound: CDP <=> dCDP. dCDP + Thioredoxin disulfide + H2O <=> Thioredoxin + CDP (R02024, EC 1.17.4.1). Catalysed by ribonucleoside-diphosphate reductase alpha chain: K9S39_13410, K9S39_16280; ribonucleoside-diphosphate reductase beta chain: K9S39_16285.
(6) dCDP <=> dCTP. ATP + dCDP <=> ADP + dCTP (R02326, EC 2.7.4.6). Catalysed by nucleoside-diphosphate kinase: ndk.
(7) New starting compound: UDP <=> dUDP. dUDP + Thioredoxin disulfide + H2O <=> Thioredoxin + UDP (R02018, EC 1.17.4.1). Catalysed by ribonucleoside-diphosphate reductase alpha chain: K9S39_13410, K9S39_16280; ribonucleoside-diphosphate reductase beta chain: K9S39_16285.
(8) dUDP <=> dUTP. ATP + dUDP <=> ADP + dUTP (R02331, EC 2.7.4.6). Catalysed by nucleoside-diphosphate kinase: ndk.

## Glycolysis (Embden-Meyerhof pathway), glucose => pyruvate (module M00001, complete in this genome)
(1) alpha-D-Glucose <=> alpha-D-Glucose 6-phosphate. ATP + alpha-D-Glucose <=> ADP + alpha-D-Glucose 6-phosphate (R01786, EC 2.7.1.2). Catalysed by glucokinase: K9S39_32435. Alternatively: Polyphosphate + alpha-D-Glucose <=> Polyphosphate + alpha-D-Glucose 6-phosphate (R02189, EC 2.7.1.63). Catalysed by polyphosphate glucokinase: K9S39_17000.
(2) alpha-D-Glucose 6-phosphate <=> D-Fructose 6-phosphate (R13199, EC 5.3.1.9). Catalysed by glucose-6-phosphate isomerase: pgi (K9S39_33360).
(3) D-Fructose 6-phosphate <=> D-Fructose 1,6-bisphosphate. ATP + D-Fructose 6-phosphate <=> ADP + D-Fructose 1,6-bisphosphate (R00756, EC 2.7.1.11). Catalysed by ATP-dependent phosphofructokinase / diphosphate-dependent phosphofructokinase: K9S39_02795, K9S39_32470.
(4) D-Fructose 1,6-bisphosphate <=> Glycerone phosphate + D-Glyceraldehyde 3-phosphate. Reaction R01068.
(5) Glycerone phosphate <=> D-Glyceraldehyde 3-phosphate. D-Glyceraldehyde 3-phosphate <=> Glycerone phosphate (R01015, EC 5.3.1.1). Catalysed by triosephosphate isomerase (TIM): K9S39_07455.
(6) D-Glyceraldehyde 3-phosphate <=> 3-Phospho-D-glyceroyl phosphate. Reaction R01061 or R01063.
(7) 3-Phospho-D-glyceroyl phosphate <=> 3-Phospho-D-glycerate. ATP + 3-Phospho-D-glycerate <=> ADP + 3-Phospho-D-glyceroyl phosphate (R01512, EC 2.7.2.3). Catalysed by phosphoglycerate kinase: K9S39_33340.
(8) 3-Phospho-D-glycerate <=> 2-Phospho-D-glycerate. Reaction R01518.
(9) 2-Phospho-D-glycerate <=> Phosphoenolpyruvate. 2-Phospho-D-glycerate <=> Phosphoenolpyruvate + H2O (R00658, EC 4.2.1.11). Catalysed by enolase 1/2/3: eno (K9S39_27030).
(10) Phosphoenolpyruvate <=> Pyruvate. ATP + Pyruvate <=> ADP + Phosphoenolpyruvate (R00200, EC 2.7.1.40). Catalysed by pyruvate kinase: pyk (K9S39_15360), pyk (K9S39_33055).

## Riboflavin biosynthesis, plants and bacteria, GTP => riboflavin/FMN/FAD (module M00125, complete in this genome)
(1) GTP <=> 2,5-Diamino-6-(5-phospho-D-ribosylamino)pyrimidin-4(3H)-one. GTP + 4 H2O <=> Formate + 2,5-Diamino-6-(5-phospho-D-ribosylamino)pyrimidin-4(3H)-one + 2 Orthophosphate (R00425, EC 3.5.4.25). Catalysed by GTP cyclohydrolase II: ribA (K9S39_38280); 3,4-dihydroxy 2-butanone 4-phosphate synthase / GTP cyclohydrolase II: K9S39_35935.
(2) 2,5-Diamino-6-(5-phospho-D-ribosylamino)pyrimidin-4(3H)-one <=> 5-Amino-6-(5'-phosphoribosylamino)uracil. 2,5-Diamino-6-(5-phospho-D-ribosylamino)pyrimidin-4(3H)-one + H2O <=> 5-Amino-6-(5'-phosphoribosylamino)uracil + Ammonia (R03459, EC 3.5.4.26). Catalysed by diaminohydroxyphosphoribosylaminopyrimidine deaminase / 5-amino-6-(5-phosphoribosylamino)uracil reductase: ribD (K9S39_35920).
(3) 5-Amino-6-(5'-phosphoribosylamino)uracil <=> 5-Amino-6-(5'-phospho-D-ribitylamino)uracil. 5-Amino-6-(5'-phospho-D-ribitylamino)uracil + NADP+ <=> 5-Amino-6-(5'-phosphoribosylamino)uracil + NADPH + H+ (R03458, EC 1.1.1.193). Catalysed by diaminohydroxyphosphoribosylaminopyrimidine deaminase / 5-amino-6-(5-phosphoribosylamino)uracil reductase: ribD.
(4) 5-Amino-6-(5'-phospho-D-ribitylamino)uracil <=> 5-Amino-6-(1-D-ribitylamino)uracil. Reaction R07280.
(5) New starting compound: D-Ribulose 5-phosphate <=> L-3,4-Dihydroxybutan-2-one 4-phosphate. D-Ribulose 5-phosphate <=> L-3,4-Dihydroxybutan-2-one 4-phosphate + Formate (R07281, EC 4.1.99.12). Catalysed by 3,4-dihydroxy 2-butanone 4-phosphate synthase / GTP cyclohydrolase II: K9S39_35935.
(6) 5-Amino-6-(1-D-ribitylamino)uracil + L-3,4-Dihydroxybutan-2-one 4-phosphate <=> 6,7-Dimethyl-8-(D-ribityl)lumazine. 5-Amino-6-(1-D-ribitylamino)uracil + L-3,4-Dihydroxybutan-2-one 4-phosphate <=> 6,7-Dimethyl-8-(D-ribityl)lumazine + 2 H2O + Orthophosphate (R04457, EC 2.5.1.78). Catalysed by 6,7-dimethyl-8-ribityllumazine synthase: ribH (K9S39_35940).
(7) 6,7-Dimethyl-8-(D-ribityl)lumazine <=> Riboflavin. Reaction R00066.
(8) Riboflavin <=> FMN. ATP + Riboflavin <=> ADP + FMN (R00549, EC 2.7.1.26). Catalysed by riboflavin kinase / FMN adenylyltransferase: K9S39_13910.
